A KEGG organism pathway
Organism: Myroides sp. A21 (Prokaryotes > Bacteria > Bacteroidota > Myroides)
Genes are placed on KEGG's reference pathway by orthology. The organism may not use every step.

Reaction sequence 1
Step 1: L-Glutamate => L-Glutamyl-tRNA(Glu). tRNA(Glu) + L-Glutamate + ATP <=> L-Glutamyl-tRNA(Glu) + Diphosphate + AMP (R05578, EC 6.1.1.17). Catalysed by glutamyl-tRNA synthetase: gltX (MYRA21_1154).
Step 2: L-Glutamyl-tRNA(Glu) => (S)-4-Amino-5-oxopentanoate. L-Glutamyl-tRNA(Glu) + NADPH + H+ <=> (S)-4-Amino-5-oxopentanoate + tRNA(Glu) + NADP+ (R04109, EC 1.2.1.70). Catalysed by glutamyl-tRNA reductase: hemA (MYRA21_0945).
Step 3: (S)-4-Amino-5-oxopentanoate => 5-Aminolevulinate. 5-Aminolevulinate <=> (S)-4-Amino-5-oxopentanoate (R02272, EC 5.4.3.8). Catalysed by glutamate-1-semialdehyde 2,1-aminomutase: hemL (MYRA21_0725).
Step 4: 5-Aminolevulinate => Porphobilinogen. 2 5-Aminolevulinate <=> Porphobilinogen + 2 H2O (R00036, EC 4.2.1.24). Catalysed by porphobilinogen synthase: hemB (MYRA21_0938).
Step 5: Porphobilinogen => Hydroxymethylbilane. 4 Porphobilinogen + H2O <=> Hydroxymethylbilane + 4 Ammonia (R00084, EC 2.5.1.61). Catalysed by hydroxymethylbilane synthase: hemC (MYRA21_0944).
Step 6: Hydroxymethylbilane => Uroporphyrinogen III. Hydroxymethylbilane <=> Uroporphyrinogen III + H2O (R03165, EC 4.2.1.75). Catalysed by uroporphyrinogen-III synthase: MYRA21_0809, hemD (MYRA21_0943).
Step 7: Uroporphyrinogen III => Coproporphyrinogen III. Uroporphyrinogen III <=> Coproporphyrinogen III + 4 CO2 (R03197, EC 4.1.1.37). Catalysed by uroporphyrinogen decarboxylase: hemE (MYRA21_0942).
Step 8: Coproporphyrinogen III => Protoporphyrinogen IX. Coproporphyrinogen III + Oxygen <=> Protoporphyrinogen IX + 2 CO2 + 2 H2O (R03220, EC 1.3.3.3). Catalysed by coproporphyrinogen III oxidase: hemF (MYRA21_0940). Alternatively: Coproporphyrinogen III + 2 S-Adenosyl-L-methionine <=> Protoporphyrinogen IX + 2 CO2 + 2 L-Methionine + 2 5'-Deoxyadenosine (R06895, EC 1.3.98.3). Catalysed by oxygen-independent coproporphyrinogen III oxidase: hemN (MYRA21_3108).
Step 9: Protoporphyrinogen IX => Protoporphyrin. Protoporphyrinogen IX + 3 Acceptor <=> Protoporphyrin + 3 Reduced acceptor (R12605, EC 1.3.99.-). Catalysed by protoporphyrinogen IX oxidase: MYRA21_0948.
Step 10: Protoporphyrin => Heme. Protoporphyrin + Fe2+ <=> Heme + 2 H+ (R00310, EC 4.98.1.1). Catalysed by protoporphyrin/coproporphyrin ferrochelatase: hemH (MYRA21_0947).

Reaction sequence 2
Step 1: L-Tryptophan => L-Formylkynurenine. L-Tryptophan + Oxygen <=> L-Formylkynurenine (R00678, EC 1.13.11.11). Catalysed by tryptophan 2,3-dioxygenase: kynA (MYRA21_1339).
Step 2: L-Formylkynurenine => L-Kynurenine. L-Formylkynurenine + H2O <=> Formate + L-Kynurenine (R01959, EC 3.5.1.9). Catalysed by arylformamidase: MYRA21_1513.
Step 3: L-Kynurenine => 3-Hydroxy-L-kynurenine. L-Kynurenine + Oxygen + NADPH + H+ <=> 3-Hydroxy-L-kynurenine + NADP+ + H2O (R01960, EC 1.14.13.9). Catalysed by kynurenine 3-monooxygenase: MYRA21_1885.
Step 4: 3-Hydroxy-L-kynurenine => 3-Hydroxyanthranilate. 3-Hydroxy-L-kynurenine + H2O <=> 3-Hydroxyanthranilate + L-Alanine (R02668, EC 3.7.1.3). Catalysed by kynureninase: kynU (MYRA21_1882), kynU (MYRA21_2842).
Step 5: 3-Hydroxyanthranilate => 2-Amino-3-carboxymuconate semialdehyde. 3-Hydroxyanthranilate + Oxygen <=> 2-Amino-3-carboxymuconate semialdehyde (R02665, EC 1.13.11.6). Catalysed by 3-hydroxyanthranilate 3,4-dioxygenase: nbaC (MYRA21_1076).
Step 6: 2-Amino-3-carboxymuconate semialdehyde => Quinolinate. Quinolinate + H2O <=> 2-Amino-3-carboxymuconate semialdehyde (R04293). Non-enzymatic.
Step 7: Quinolinate => Nicotinate D-ribonucleotide. Nicotinate D-ribonucleotide + Diphosphate + CO2 <=> Quinolinate + 5-Phospho-alpha-D-ribose 1-diphosphate (R03348, EC 2.4.2.19). Catalysed by nicotinate-nucleotide pyrophosphorylase (carboxylating): nadC (MYRA21_0431).
Step 8: Nicotinate D-ribonucleotide => Deamino-NAD+. ATP + Nicotinate D-ribonucleotide <=> Diphosphate + Deamino-NAD+ (R03005, EC 2.7.7.18). Catalysed by nicotinate-nucleotide adenylyltransferase: nadD (MYRA21_1244).
Step 9: Deamino-NAD+ => NAD+. ATP + Deamino-NAD+ + Ammonia <=> AMP + Diphosphate + NAD+ (R00189, EC 6.3.1.5). Catalysed by NAD+ synthase: nadE (MYRA21_0928).

Reaction sequence 3
Step 1: UMP <=> UDP. ATP + UMP <=> ADP + UDP (R00158, EC 2.7.4.22). Catalysed by uridylate kinase: pyrH (MYRA21_1693).
Step 2: UDP <=> UTP. ATP + UDP <=> ADP + UTP (R00156, EC 2.7.4.6). Catalysed by nucleoside-diphosphate kinase: ndk (MYRA21_0250).
Step 3: UTP => CTP. ATP + UTP + Ammonia <=> ADP + Orthophosphate + CTP (R00571, EC 6.3.4.2). Catalysed by CTP synthase: pyrG (MYRA21_3116). Alternatively: ATP + UTP + L-Glutamine + H2O <=> ADP + Orthophosphate + CTP + L-Glutamate (R00573, EC 6.3.4.2). Catalysed by CTP synthase: pyrG.
Step 4: CTP <=> CDP. ATP + CDP <=> ADP + CTP (R00570, EC 2.7.4.6). Catalysed by nucleoside-diphosphate kinase: ndk.

Reaction sequence 4
Step 1: L-Valine <=> 3-Methyl-2-oxobutanoic acid. L-Valine + 2-Oxoglutarate <=> 3-Methyl-2-oxobutanoic acid + L-Glutamate (R01214, EC 2.6.1.42). Catalysed by branched-chain amino acid aminotransferase: pabC (MYRA21_2056), ilvK (MYRA21_3711).
Step 2: 3-Methyl-2-oxobutanoic acid => 2-Dehydropantoate. 5,10-Methylenetetrahydrofolate + 3-Methyl-2-oxobutanoic acid + H2O <=> Tetrahydrofolate + 2-Dehydropantoate (R01226, EC 2.1.2.11). Catalysed by 3-methyl-2-oxobutanoate hydroxymethyltransferase: panB (MYRA21_2305).
Step 3: 2-Dehydropantoate => (R)-Pantoate. (R)-Pantoate + NADP+ <=> 2-Dehydropantoate + NADPH + H+ (R02472, EC 1.1.1.169). Catalysed by 2-dehydropantoate 2-reductase: panE (MYRA21_3120).
Step 4: New starting compound: L-Aspartate => beta-Alanine. L-Aspartate <=> beta-Alanine + CO2 (R00489, EC 4.1.1.11). Catalysed by aspartate 1-decarboxylase: panD (MYRA21_1306).
Step 5: (R)-Pantoate + beta-Alanine => Pantothenate. ATP + (R)-Pantoate + beta-Alanine <=> AMP + Diphosphate + Pantothenate (R02473, EC 6.3.2.1). Catalysed by pantoate--beta-alanine ligase: panC (MYRA21_1307).

Reaction sequence 5
Step 1: Pantothenate => D-4'-Phosphopantothenate. ATP + Pantothenate <=> ADP + D-4'-Phosphopantothenate (R03018, EC 2.7.1.33). Catalysed by type III pantothenate kinase: coaX (MYRA21_1823).
Step 2: D-4'-Phosphopantothenate => (R)-4'-Phosphopantothenoyl-L-cysteine. CTP + D-4'-Phosphopantothenate + L-Cysteine <=> CMP + Diphosphate + (R)-4'-Phosphopantothenoyl-L-cysteine (R04231, EC 6.3.2.5). Catalysed by phosphopantothenoylcysteine decarboxylase / phosphopantothenate---cysteine ligase: coaBC (MYRA21_0408).
Step 3: (R)-4'-Phosphopantothenoyl-L-cysteine => Pantetheine 4'-phosphate. (R)-4'-Phosphopantothenoyl-L-cysteine <=> Pantetheine 4'-phosphate + CO2 (R03269, EC 4.1.1.36). Catalysed by phosphopantothenoylcysteine decarboxylase / phosphopantothenate---cysteine ligase: coaBC.
Step 4: Pantetheine 4'-phosphate => Dephospho-CoA. ATP + Pantetheine 4'-phosphate <=> Diphosphate + Dephospho-CoA (R03035, EC 2.7.7.3). Catalysed by pantetheine-phosphate adenylyltransferase: coaD (MYRA21_1973).
Step 5: Dephospho-CoA => CoA. ATP + Dephospho-CoA <=> ADP + CoA (R00130, EC 2.7.1.24). Catalysed by dephospho-CoA kinase: coaE (MYRA21_2733).

Reaction sequence 6
Step 1: Pimeloyl-[acyl-carrier protein] => 8-Amino-7-oxononanoate. Pimeloyl-[acyl-carrier protein] + L-Alanine <=> 8-Amino-7-oxononanoate + Acyl-carrier protein + CO2 (R10124, EC 2.3.1.47). Catalysed by 8-amino-7-oxononanoate synthase: bioF (MYRA21_3407).
Step 2: New starting compound: Pimeloyl-CoA => 8-Amino-7-oxononanoate. Pimeloyl-CoA + L-Alanine <=> 8-Amino-7-oxononanoate + CoA + CO2 (R03210, EC 2.3.1.47). Catalysed by 8-amino-7-oxononanoate synthase: bioF.
Step 3: 8-Amino-7-oxononanoate => 7,8-Diaminononanoate. S-Adenosyl-L-methionine + 8-Amino-7-oxononanoate <=> S-Adenosyl-4-methylthio-2-oxobutanoate + 7,8-Diaminononanoate (R03231, EC 2.6.1.62). Catalysed by adenosylmethionine---8-amino-7-oxononanoate aminotransferase: bioA (MYRA21_3405).
Step 4: 7,8-Diaminononanoate => Dethiobiotin. ATP + 7,8-Diaminononanoate + CO2 <=> ADP + Orthophosphate + Dethiobiotin (R03182, EC 6.3.3.3). Catalysed by dethiobiotin synthetase: bioD (MYRA21_3406).
Step 5: Dethiobiotin => Biotin. Dethiobiotin + Sulfur donor + 2 S-Adenosyl-L-methionine + 2 e- + 2 H+ <=> Biotin + 2 L-Methionine + 2 5'-Deoxyadenosine (R01078, EC 2.8.1.6). Catalysed by biotin synthase: bioB (MYRA21_2422).

Reaction sequence 7
Step 1: IMP => N6-(1,2-Dicarboxyethyl)-AMP. GTP + IMP + L-Aspartate <=> GDP + Orthophosphate + N6-(1,2-Dicarboxyethyl)-AMP (R01135, EC 6.3.4.4). Catalysed by adenylosuccinate synthase: purA (MYRA21_2385).
Step 2: N6-(1,2-Dicarboxyethyl)-AMP => AMP. N6-(1,2-Dicarboxyethyl)-AMP <=> Fumarate + AMP (R01083, EC 4.3.2.2). Catalysed by adenylosuccinate lyase: purB (MYRA21_1980).
Step 3: AMP => ADP. ATP + AMP <=> 2 ADP (R00127, EC 2.7.4.3). Catalysed by adenylate kinase: adk (MYRA21_0624).
Step 4: ADP => ATP. ATP + NDP <=> ADP + Nucleoside triphosphate (R00331, EC 2.7.4.6). Catalysed by nucleoside-diphosphate kinase: ndk.

Reaction sequence 8
Step 1: Tetrahydrofolate => 5,10-Methylenetetrahydrofolate. 5,10-Methylenetetrahydrofolate + Glycine + H2O <=> Tetrahydrofolate + L-Serine (R00945, EC 2.1.2.1). Catalysed by glycine hydroxymethyltransferase: MYRA21_2659, MYRA21_3084.
Step 2: 5,10-Methylenetetrahydrofolate <=> 5,10-Methenyltetrahydrofolate. 5,10-Methylenetetrahydrofolate + NADP+ <=> 5,10-Methenyltetrahydrofolate + NADPH (R01220, EC 1.5.1.5). Catalysed by methylenetetrahydrofolate dehydrogenase (NADP+) / methenyltetrahydrofolate cyclohydrolase: folD (MYRA21_2178).
Step 3: 5,10-Methenyltetrahydrofolate <=> 10-Formyltetrahydrofolate. 5,10-Methenyltetrahydrofolate + H2O <=> 10-Formyltetrahydrofolate + H+ (R01655, EC 3.5.4.9). Catalysed by methylenetetrahydrofolate dehydrogenase (NADP+) / methenyltetrahydrofolate cyclohydrolase: folD.
Step 4: 10-Formyltetrahydrofolate => Tetrahydrofolate. Tetrahydrofolate + Formate + ATP <=> ADP + Orthophosphate + 10-Formyltetrahydrofolate (R00943, EC 6.3.4.3). Catalysed by formate--tetrahydrofolate ligase: fhs (MYRA21_0359).

Reaction sequence 9
Step 1: Octanoyl-[acp] => [Lipoyl-carrier protein E2]-N6-octanoyl-L-lysine. Octanoyl-[acp] + Lipoyl-carrier protein E2 <=> [Lipoyl-carrier protein E2]-N6-octanoyl-L-lysine + Acyl-carrier protein (R12427, EC 2.3.1.181). Catalysed by lipoyl(octanoyl) transferase: lipB (MYRA21_0765).
Step 2: [Lipoyl-carrier protein E2]-N6-octanoyl-L-lysine => Enzyme N6-(dihydrolipoyl)lysine. [Lipoyl-carrier protein E2]-N6-octanoyl-L-lysine + [Fe-S] cluster scaffold protein carrying a [4Fe-4S]2+ cluster + 2 S-Adenosyl-L-methionine + 2 Reduced [2Fe-2S] ferredoxin + 8 H+ <=> Enzyme N6-(dihydrolipoyl)lysine + [Fe-S] cluster scaffold protein + 2 Hydrogen sulfide + 4 Fe2+ + 2 L-Methionine + 2 5'-Deoxyadenosine + 2 Oxidized [2Fe-2S] ferredoxin (R12423, EC 2.8.1.8). Catalysed by lipoyl synthase: lipA (MYRA21_2117).
Step 3: From the substrate of step 1: Octanoyl-[acp] => [Glycine cleavage system H]-N6-octanoyl-L-lysine. Octanoyl-[acp] + Glycine cleavage system H <=> [Glycine cleavage system H]-N6-octanoyl-L-lysine + Acyl-carrier protein (R12428, EC 2.3.1.181). Catalysed by lipoyl(octanoyl) transferase: lipB.
Step 4: [Glycine cleavage system H]-N6-octanoyl-L-lysine => Dihydrolipoylprotein. [Glycine cleavage system H]-N6-octanoyl-L-lysine + [Fe-S] cluster scaffold protein carrying a [4Fe-4S]2+ cluster + 2 S-Adenosyl-L-methionine + 2 Reduced [2Fe-2S] ferredoxin + 8 H+ <=> Dihydrolipoylprotein + [Fe-S] cluster scaffold protein + 2 Hydrogen sulfide + 4 Fe2+ + 2 L-Methionine + 2 5'-Deoxyadenosine + 2 Oxidized [2Fe-2S] ferredoxin (R12424, EC 2.8.1.8). Catalysed by lipoyl synthase: lipA.

Reaction sequence 10 (genes listed for only part of it)
Step 1: GTP => 2,5-Diamino-6-(5-phospho-D-ribosylamino)pyrimidin-4(3H)-one. GTP + 4 H2O <=> Formate + 2,5-Diamino-6-(5-phospho-D-ribosylamino)pyrimidin-4(3H)-one + 2 Orthophosphate (R00425, EC 3.5.4.25). Catalysed by 3,4-dihydroxy 2-butanone 4-phosphate synthase / GTP cyclohydrolase II: MYRA21_0157.
Step 2: 2,5-Diamino-6-(5-phospho-D-ribosylamino)pyrimidin-4(3H)-one => 5-Amino-6-(5'-phosphoribosylamino)uracil. 2,5-Diamino-6-(5-phospho-D-ribosylamino)pyrimidin-4(3H)-one + H2O <=> 5-Amino-6-(5'-phosphoribosylamino)uracil + Ammonia (R03459, EC 3.5.4.26). Catalysed by diaminohydroxyphosphoribosylaminopyrimidine deaminase / 5-amino-6-(5-phosphoribosylamino)uracil reductase: MYRA21_3805.
Step 3: 5-Amino-6-(5'-phosphoribosylamino)uracil => 5-Amino-6-(5'-phospho-D-ribitylamino)uracil. 5-Amino-6-(5'-phospho-D-ribitylamino)uracil + NADP+ <=> 5-Amino-6-(5'-phosphoribosylamino)uracil + NADPH + H+ (R03458, EC 1.1.1.193). Catalysed by diaminohydroxyphosphoribosylaminopyrimidine deaminase / 5-amino-6-(5-phosphoribosylamino)uracil reductase: MYRA21_3805.
Step 4: 5-Amino-6-(5'-phospho-D-ribitylamino)uracil => 5-Amino-6-(1-D-ribitylamino)uracil. Reaction R07280. No gene is listed for this step.
Step 5: New starting compound: D-Ribulose 5-phosphate => L-3,4-Dihydroxybutan-2-one 4-phosphate. D-Ribulose 5-phosphate <=> L-3,4-Dihydroxybutan-2-one 4-phosphate + Formate (R07281, EC 4.1.99.12). Catalysed by 3,4-dihydroxy 2-butanone 4-phosphate synthase: MYRA21_3188, MYRA21_3202; 3,4-dihydroxy 2-butanone 4-phosphate synthase / GTP cyclohydrolase II: MYRA21_0157.
Step 6: 5-Amino-6-(1-D-ribitylamino)uracil + L-3,4-Dihydroxybutan-2-one 4-phosphate => 6,7-Dimethyl-8-(D-ribityl)lumazine. 5-Amino-6-(1-D-ribitylamino)uracil + L-3,4-Dihydroxybutan-2-one 4-phosphate <=> 6,7-Dimethyl-8-(D-ribityl)lumazine + 2 H2O + Orthophosphate (R04457, EC 2.5.1.78). Catalysed by 6,7-dimethyl-8-ribityllumazine synthase: MYRA21_0465.
Step 7: 6,7-Dimethyl-8-(D-ribityl)lumazine => Riboflavin. 2 6,7-Dimethyl-8-(D-ribityl)lumazine <=> Riboflavin + 5-Amino-6-(1-D-ribitylamino)uracil (R00066, EC 2.5.1.9). Catalysed by riboflavin synthase: ribE (MYRA21_1405).
Step 8: Riboflavin => FMN. ATP + Riboflavin <=> ADP + FMN (R00549, EC 2.7.1.26). Catalysed by riboflavin kinase / FMN adenylyltransferase: ribF (MYRA21_1415).
Step 9: FMN => FAD. ATP + FMN <=> Diphosphate + FAD (R00161, EC 2.7.7.2). Catalysed by riboflavin kinase / FMN adenylyltransferase: ribF.

Reaction sequence 11 (genes listed for only part of it)
Step 1: GTP => Formamidopyrimidine nucleoside triphosphate. GTP + H2O <=> Formamidopyrimidine nucleoside triphosphate (R00428, EC 3.5.4.16). Catalysed by GTP cyclohydrolase IA: folE (MYRA21_2487).
Step 2: Formamidopyrimidine nucleoside triphosphate => 2,5-Diaminopyrimidine nucleoside triphosphate. Formamidopyrimidine nucleoside triphosphate + H2O <=> 2,5-Diaminopyrimidine nucleoside triphosphate + Formate (R05046, EC 3.5.4.16). Catalysed by GTP cyclohydrolase IA: folE.
Step 3: 2,5-Diaminopyrimidine nucleoside triphosphate <=> 2,5-Diamino-6-(5'-triphosphoryl-3',4'-trihydroxy-2'-oxopentyl)-amino-4-oxopyrimidine (R05048, EC 3.5.4.16). Catalysed by GTP cyclohydrolase IA: folE.
Step 4: 2,5-Diamino-6-(5'-triphosphoryl-3',4'-trihydroxy-2'-oxopentyl)-amino-4-oxopyrimidine => 7,8-Dihydroneopterin 3'-triphosphate. 7,8-Dihydroneopterin 3'-triphosphate + H2O <=> 2,5-Diamino-6-(5'-triphosphoryl-3',4'-trihydroxy-2'-oxopentyl)-amino-4-oxopyrimidine (R04639, EC 3.5.4.16). Catalysed by GTP cyclohydrolase IA: folE.
Step 5: 7,8-Dihydroneopterin 3'-triphosphate => Dihydroneopterin phosphate. Reaction R04638. No gene is listed for this step.
Step 6: Dihydroneopterin phosphate => 7,8-Dihydroneopterin. Reaction R04621. No gene is listed for this step.
  Alternative to steps 5-6: 7,8-Dihydroneopterin 3'-triphosphate => 7,8-Dihydroneopterin. 7,8-Dihydroneopterin 3'-triphosphate + 3 H2O <=> 7,8-Dihydroneopterin + 3 Orthophosphate (R04620, EC 3.1.3.1). Catalysed by alkaline phosphatase: phoA (MYRA21_2811); alkaline phosphatase D: phoD (MYRA21_1319).
Step 7: 7,8-Dihydroneopterin => 6-(Hydroxymethyl)-7,8-dihydropterin. 7,8-Dihydroneopterin <=> Glycolaldehyde + 6-(Hydroxymethyl)-7,8-dihydropterin (R03504, EC 4.1.2.25). Catalysed by 7,8-dihydroneopterin aldolase/epimerase/oxygenase: folB (MYRA21_1147).
Step 8: 6-(Hydroxymethyl)-7,8-dihydropterin => 6-Hydroxymethyl-7,8-dihydropterin diphosphate. Reaction R03503. No gene is listed for this step.
Step 9: From the product of step 7: 6-(Hydroxymethyl)-7,8-dihydropterin => Dihydropteroate. 6-(Hydroxymethyl)-7,8-dihydropterin + 4-Aminobenzoate <=> Dihydropteroate + H2O (R03066, EC 2.5.1.15). Catalysed by dihydropteroate synthase: folP (MYRA21_3773).
Step 10: From the product of step 8: 6-Hydroxymethyl-7,8-dihydropterin diphosphate => Dihydropteroate. 6-Hydroxymethyl-7,8-dihydropterin diphosphate + 4-Aminobenzoate <=> Diphosphate + Dihydropteroate (R03067, EC 2.5.1.15). Catalysed by dihydropteroate synthase: folP.
Step 11: Dihydropteroate => Dihydrofolate. ATP + Dihydropteroate + L-Glutamate <=> ADP + Orthophosphate + Dihydrofolate (R02237, EC 6.3.2.12, 6.3.2.17). Catalysed by dihydrofolate synthase / folylpolyglutamate synthase: fgs (MYRA21_0211).
Step 12: Dihydrofolate <=> Tetrahydrofolate. Tetrahydrofolate + NAD+ <=> Dihydrofolate + NADH + H+ (R00936, EC 1.5.1.3). Catalysed by dihydrofolate reductase: dfrA (MYRA21_1856). Alternatively: Tetrahydrofolate + NADP+ <=> Dihydrofolate + NADPH + H+ (R00939, EC 1.5.1.3). Catalysed by dihydrofolate reductase: dfrA.

Reaction sequence 12 (genes listed for only part of it)
Step 1: Chorismate <=> Isochorismate. Reaction R01717. No gene is listed for this step.
Step 2: Isochorismate => 2-Succinyl-5-enolpyruvyl-6-hydroxy-3-cyclohexene-1-carboxylate. Isochorismate + 2-Oxoglutarate <=> 2-Succinyl-5-enolpyruvyl-6-hydroxy-3-cyclohexene-1-carboxylate + CO2 (R08165, EC 2.2.1.9). Catalysed by 2-succinyl-5-enolpyruvyl-6-hydroxy-3-cyclohexene-1-carboxylate synthase: menD (MYRA21_3539).
Step 3: 2-Succinyl-5-enolpyruvyl-6-hydroxy-3-cyclohexene-1-carboxylate => (1R,6R)-6-Hydroxy-2-succinylcyclohexa-2,4-diene-1-carboxylate. Reaction R08166. No gene is listed for this step.
Step 4: (1R,6R)-6-Hydroxy-2-succinylcyclohexa-2,4-diene-1-carboxylate => 2-Succinylbenzoate. 2-Succinylbenzoate + H2O <=> (1R,6R)-6-Hydroxy-2-succinylcyclohexa-2,4-diene-1-carboxylate (R04031, EC 4.2.1.113). Catalysed by o-succinylbenzoate synthase: MYRA21_2985.
Step 5: 2-Succinylbenzoate => 2-Succinylbenzoyl-CoA. ATP + 2-Succinylbenzoate + CoA <=> AMP + Diphosphate + 2-Succinylbenzoyl-CoA (R04030, EC 6.2.1.26). Catalysed by o-succinylbenzoate---CoA ligase: MYRA21_0252.
Step 6: 2-Succinylbenzoyl-CoA => 1,4-Dihydroxy-2-naphthoyl-CoA. 2-Succinylbenzoyl-CoA <=> 1,4-Dihydroxy-2-naphthoyl-CoA + H2O (R07263, EC 4.1.3.36). Catalysed by naphthoate synthase: menB (MYRA21_2981).
Step 7: 1,4-Dihydroxy-2-naphthoyl-CoA => 1,4-Dihydroxy-2-naphthoate. 1,4-Dihydroxy-2-naphthoyl-CoA + H2O <=> 1,4-Dihydroxy-2-naphthoate + CoA (R07262, EC 3.1.2.28). Catalysed by 1,4-dihydroxy-2-naphthoyl-CoA hydrolase: MYRA21_2945.
Step 8: 1,4-Dihydroxy-2-naphthoate + all-trans-Polyprenyl diphosphate => Demethylmenaquinol. all-trans-Polyprenyl diphosphate + 1,4-Dihydroxy-2-naphthoate <=> Demethylmenaquinol + Diphosphate + CO2 (R10757, EC 2.5.1.74). Catalysed by 1,4-dihydroxy-2-naphthoate polyprenyltransferase: menA (MYRA21_2983).
Step 9: Demethylmenaquinol => Menaquinol. Demethylmenaquinol + S-Adenosyl-L-methionine <=> Menaquinol + S-Adenosyl-L-homocysteine (R09736, EC 2.1.1.163). Catalysed by demethylmenaquinone methyltransferase / 2-methoxy-6-polyprenyl-1,4-benzoquinol methylase: ubiE (MYRA21_1842).

Reaction sequence 13 (genes listed for only part of it)
Step 1: Sulfur-carrier protein => Adenylyl-[sulfur-carrier protein]. Reaction R07459. No gene is listed for this step.
Step 2: Adenylyl-[sulfur-carrier protein] => Thiocarboxy-[sulfur-carrier protein]. Reaction R07461. No gene is listed for this step.
Step 3: New starting compound: L-Tyrosine => Iminoglycine. L-Tyrosine + S-Adenosyl-L-methionine + Reduced acceptor <=> Iminoglycine + 4-Cresol + 5'-Deoxyadenosine + L-Methionine + Acceptor (R10246, EC 4.1.99.19). Catalysed by 2-iminoacetate synthase: thiH (MYRA21_0854).
Step 4: 1-Deoxy-D-xylulose 5-phosphate + Iminoglycine + Thiocarboxy-[sulfur-carrier protein] => 2-[(2R,5Z)-2-Carboxy-4-methylthiazol-5(2H)-ylidene]ethyl phosphate. 1-Deoxy-D-xylulose 5-phosphate + Iminoglycine + Thiocarboxy-[sulfur-carrier protein] <=> 2-[(2R,5Z)-2-Carboxy-4-methylthiazol-5(2H)-ylidene]ethyl phosphate + Sulfur-carrier protein + 2 H2O (R10247, EC 2.8.1.10). Catalysed by thiazole synthase: thiG (MYRA21_0853).
Step 5: 2-[(2R,5Z)-2-Carboxy-4-methylthiazol-5(2H)-ylidene]ethyl phosphate => 2-(2-Carboxy-4-methylthiazol-5-yl)ethyl phosphate. Reaction R09977. No gene is listed for this step.
Step 6: New starting compound: Aminoimidazole ribotide => 4-Amino-2-methyl-5-(phosphooxymethyl)pyrimidine. Aminoimidazole ribotide + S-Adenosyl-L-methionine <=> 4-Amino-2-methyl-5-(phosphooxymethyl)pyrimidine + 5'-Deoxyadenosine + L-Methionine + Formate + CO (R03472, EC 4.1.99.17). Catalysed by phosphomethylpyrimidine synthase: MYRA21_0849.
Step 7: 4-Amino-2-methyl-5-(phosphooxymethyl)pyrimidine => 4-Amino-5-hydroxymethyl-2-methylpyrimidine diphosphate. ATP + 4-Amino-2-methyl-5-(phosphooxymethyl)pyrimidine <=> ADP + 4-Amino-5-hydroxymethyl-2-methylpyrimidine diphosphate (R04509, EC 2.7.4.7). Catalysed by hydroxymethylpyrimidine/phosphomethylpyrimidine kinase: thiD (MYRA21_0851).
Step 8: 4-Amino-5-hydroxymethyl-2-methylpyrimidine diphosphate + 2-(2-Carboxy-4-methylthiazol-5-yl)ethyl phosphate => Thiamin monophosphate. 4-Amino-5-hydroxymethyl-2-methylpyrimidine diphosphate + 2-(2-Carboxy-4-methylthiazol-5-yl)ethyl phosphate <=> Thiamin monophosphate + Diphosphate + CO2 (R10712, EC 2.5.1.3). Catalysed by thiamine-phosphate pyrophosphorylase: MYRA21_0850, thiE (MYRA21_0852).
Step 9: Thiamin monophosphate => Thiamin diphosphate. ATP + Thiamin monophosphate <=> ADP + Thiamin diphosphate (R00617, EC 2.7.4.16). Catalysed by thiamine-monophosphate kinase: thiL (MYRA21_0954).

Reaction sequence 14
Step 1: L-Glutamine => Carbamoyl phosphate. 2 ATP + L-Glutamine + HCO3- + H2O <=> 2 ADP + Orthophosphate + L-Glutamate + Carbamoyl phosphate (R00575, EC 6.3.5.5). Catalysed by carbamoyl-phosphate synthase large subunit: carB (MYRA21_2135); carbamoyl-phosphate synthase small subunit: carA (MYRA21_0574).
Step 2: Carbamoyl phosphate => N-Carbamoyl-L-aspartate. Carbamoyl phosphate + L-Aspartate <=> Orthophosphate + N-Carbamoyl-L-aspartate (R01397, EC 2.1.3.2). Catalysed by aspartate carbamoyltransferase catalytic subunit: pyrB (MYRA21_3529).
Step 3: N-Carbamoyl-L-aspartate => (S)-Dihydroorotate. (S)-Dihydroorotate + H2O <=> N-Carbamoyl-L-aspartate (R01993, EC 3.5.2.3). Catalysed by dihydroorotase: MYRA21_0806, MYRA21_2721.
Step 4: (S)-Dihydroorotate => Orotate. (S)-Dihydroorotate + Quinone <=> Orotate + Hydroquinone (R01868, EC 1.3.5.2). Catalysed by dihydroorotate dehydrogenase: pyrD (MYRA21_3700).
Step 5: Orotate + 5-Phospho-alpha-D-ribose 1-diphosphate => Orotidine 5'-phosphate. Orotidine 5'-phosphate + Diphosphate <=> Orotate + 5-Phospho-alpha-D-ribose 1-diphosphate (R01870, EC 2.4.2.10). Catalysed by orotate phosphoribosyltransferase: pyrE (MYRA21_1971).
Step 6: Orotidine 5'-phosphate => UMP. Orotidine 5'-phosphate <=> UMP + CO2 (R00965, EC 4.1.1.23). Catalysed by orotidine-5'-phosphate decarboxylase: MYRA21_2610.

Reaction sequence 15 (genes listed for only part of it)
Step 1: Malonyl-[acyl-carrier protein] => Malonyl-[acp] methyl ester. Reaction R09543. No gene is listed for this step.
Step 2: Malonyl-[acp] methyl ester => 3-Ketoglutaryl-[acp] methyl ester. Malonyl-[acp] methyl ester + Malonyl-[acyl-carrier protein] <=> 3-Ketoglutaryl-[acp] methyl ester + CO2 + Acyl-carrier protein (R10115, EC 2.3.1.179, 2.3.1.41). Catalysed by 3-oxoacyl-[acyl-carrier-protein] synthase I: MYRA21_1183; 3-oxoacyl-[acyl-carrier-protein] synthase II: fabF (MYRA21_0993), MYRA21_1167, MYRA21_1168.
Step 3: 3-Ketoglutaryl-[acp] methyl ester => 3-Hydroxyglutaryl-[acp] methyl ester. 3-Ketoglutaryl-[acp] methyl ester + NADPH + H+ <=> 3-Hydroxyglutaryl-[acp] methyl ester + NADP+ (R10116, EC 1.1.1.100). Catalysed by 3-oxoacyl-[acyl-carrier protein] reductase: MYRA21_1184, MYRA21_3176.
Step 4: 3-Hydroxyglutaryl-[acp] methyl ester => Enoylglutaryl-[acp] methyl ester. 3-Hydroxyglutaryl-[acp] methyl ester <=> Enoylglutaryl-[acp] methyl ester + H2O (R10117, EC 4.2.1.59). Catalysed by 3-hydroxyacyl-[acyl-carrier-protein] dehydratase: MYRA21_1161.
Step 5: Enoylglutaryl-[acp] methyl ester => Glutaryl-[acp] methyl ester. Reaction R10118. No gene is listed for this step.
Step 6: Glutaryl-[acp] methyl ester => 3-Ketopimeloyl-[acp] methyl ester. Glutaryl-[acp] methyl ester + Malonyl-[acyl-carrier protein] <=> 3-Ketopimeloyl-[acp] methyl ester + CO2 + Acyl-carrier protein (R10119, EC 2.3.1.179, 2.3.1.41). Catalysed by 3-oxoacyl-[acyl-carrier-protein] synthase I: MYRA21_1183; 3-oxoacyl-[acyl-carrier-protein] synthase II: fabF, MYRA21_1167, MYRA21_1168.
Step 7: 3-Ketopimeloyl-[acp] methyl ester => 3-Hydroxypimeloyl-[acp] methyl ester. 3-Ketopimeloyl-[acp] methyl ester + NADPH + H+ <=> 3-Hydroxypimeloyl-[acp] methyl ester + NADP+ (R10120, EC 1.1.1.100). Catalysed by 3-oxoacyl-[acyl-carrier protein] reductase: MYRA21_1184, MYRA21_3176.
Step 8: 3-Hydroxypimeloyl-[acp] methyl ester => Enoylpimeloyl-[acp] methyl ester. 3-Hydroxypimeloyl-[acp] methyl ester <=> Enoylpimeloyl-[acp] methyl ester + H2O (R10121, EC 4.2.1.59). Catalysed by 3-hydroxyacyl-[acyl-carrier-protein] dehydratase: MYRA21_1161.
Step 9: Enoylpimeloyl-[acp] methyl ester => Pimeloyl-[acyl-carrier protein] methyl ester. Reaction R10122. No gene is listed for this step.
Step 10: Pimeloyl-[acyl-carrier protein] methyl ester => Pimeloyl-[acyl-carrier protein]. Reaction R09725. No gene is listed for this step.

Further reactions
  Uroporphyrinogen III => Precorrin 2. 2 S-Adenosyl-L-methionine + Uroporphyrinogen III <=> 2 S-Adenosyl-L-homocysteine + Precorrin 2 (R03194, EC 2.1.1.107). Catalysed by uroporphyrin-III C-methyltransferase: cysG (MYRA21_3024).
  2-Methoxy-6-all-trans-polyprenyl-1,4-benzoquinol => 5-Methoxy-2-methyl-3-(all-trans-polyprenyl)benzene-1,4-diol. S-Adenosyl-L-methionine + 2-Methoxy-6-all-trans-polyprenyl-1,4-benzoquinol <=> S-Adenosyl-L-homocysteine + 5-Methoxy-2-methyl-3-(all-trans-polyprenyl)benzene-1,4-diol (R09737, EC 2.1.1.201). Catalysed by demethylmenaquinone methyltransferase / 2-methoxy-6-polyprenyl-1,4-benzoquinol methylase: ubiE.
  Cob(II)yrinate a,c diamide => Adenosyl cobyrinate a,c diamide. 2 ATP + 2 Cob(II)yrinate a,c diamide + [Reduced NADPH---hemoprotein reductase] <=> 2 Triphosphate + 2 Adenosyl cobyrinate a,c diamide + [Oxidized NADPH---hemoprotein reductase] (R12184, EC 2.5.1.17). Catalysed by cob(I)alamin adenosyltransferase: MYRA21_1993.
  Dimethylbenzimidazole => N1-(5-Phospho-alpha-D-ribosyl)-5,6-dimethylbenzimidazole. Nicotinate D-ribonucleotide + Dimethylbenzimidazole <=> Nicotinate + N1-(5-Phospho-alpha-D-ribosyl)-5,6-dimethylbenzimidazole + H+ (R04148, EC 2.4.2.21). Catalysed by nicotinate-nucleotide--dimethylbenzimidazole phosphoribosyltransferase: cobT (MYRA21_2080).
  N1-(5-Phospho-alpha-D-ribosyl)-5,6-dimethylbenzimidazole => alpha-Ribazole. N1-(5-Phospho-alpha-D-ribosyl)-5,6-dimethylbenzimidazole + H2O <=> alpha-Ribazole + Orthophosphate (R04594, EC 3.1.3.73). Catalysed by alpha-ribazole phosphatase: MYRA21_2078.
  Adenosine-GDP-cobinamide + alpha-Ribazole => Cobamide coenzyme. Cobamide coenzyme + GMP <=> Adenosine-GDP-cobinamide + alpha-Ribazole (R05223, EC 2.7.8.26). Catalysed by adenosylcobinamide-GDP ribazoletransferase: cobS (MYRA21_2079).
  Coproporphyrin III => Fe-coproporphyrin III. Fe-coproporphyrin III + 2 H+ <=> Coproporphyrin III + Fe2+ (R11329, EC 4.99.1.9). Catalysed by protoporphyrin/coproporphyrin ferrochelatase: hemH.
  Glycine => Iminoglycine. Glycine + Oxygen <=> Iminoglycine + Hydrogen peroxide (R07463, EC 1.4.3.19). Catalysed by glycine oxidase: MYRA21_0750.
  D-Fructose 6-phosphate => D-Mannose 6-phosphate. D-Mannose 6-phosphate <=> D-Fructose 6-phosphate (R00772, EC 5.3.1.8). Catalysed by mannose-6-phosphate isomerase: MYRA21_0390.
  UDP-glucose => UDP-glucuronate. UDP-glucose + H2O + 2 NAD+ <=> UDP-glucuronate + 2 NADH + 2 H+ (R00286, EC 1.1.1.22). Catalysed by UDPglucose 6-dehydrogenase: MYRA21_3304, MYRA21_3378.
  L-Gulonate => L-Gulono-1,4-lactone. L-Gulono-1,4-lactone + H2O <=> L-Gulonate (R02933, EC 3.1.1.17). Catalysed by gluconolactonase: gnl (MYRA21_0191).
  2-Oxo-3-hydroxy-4-phosphobutanoate <=> O-Phospho-4-hydroxy-L-threonine. O-Phospho-4-hydroxy-L-threonine + 2-Oxoglutarate <=> 2-Oxo-3-hydroxy-4-phosphobutanoate + L-Glutamate (R05085, EC 2.6.1.52). Catalysed by phosphoserine aminotransferase: serC (MYRA21_2151).
  3-Amino-2-oxopropyl phosphate => Pyridoxine phosphate. 3-Amino-2-oxopropyl phosphate + 1-Deoxy-D-xylulose 5-phosphate <=> Pyridoxine phosphate + Orthophosphate + 2 H2O (R05838, EC 2.6.99.2). Catalysed by pyridoxine 5-phosphate synthase: pdxJ (MYRA21_1745).
  Pyridoxine phosphate => Pyridoxal phosphate. Pyridoxine phosphate + Oxygen <=> Hydrogen peroxide + Pyridoxal phosphate (R00278, EC 1.4.3.5). Catalysed by pyridoxamine 5'-phosphate oxidase: pdxH (MYRA21_3525).
  Thiamin monophosphate => Thiamine. Thiamin monophosphate + H2O <=> Thiamine + Orthophosphate (R02135, EC 3.1.3.1). Catalysed by alkaline phosphatase: phoA.
  Thiamine => Thiamin diphosphate. ATP + Thiamine <=> AMP + Thiamin diphosphate (R00619, EC 2.7.6.2). Catalysed by thiamine pyrophosphokinase: thiN (MYRA21_2964).
  3-Aminopropanal => beta-Alanine. 3-Aminopropanal + NAD+ + H2O <=> beta-Alanine + NADH + H+ (R00904, EC 1.2.1.3). Catalysed by aldehyde dehydrogenase (NAD+): MYRA21_2661.
  8-Amino-7-(carboxyamino)nonanoate => Dethiobiotin. 8-Amino-7-(carboxyamino)nonanoate + ATP <=> Dethiobiotin + ADP + Orthophosphate (R12934, EC 6.3.3.3). Catalysed by dethiobiotin synthetase: bioD.
  Chorismate => 4-Amino-4-deoxychorismate. Chorismate + L-Glutamine <=> 4-Amino-4-deoxychorismate + L-Glutamate (R01716, EC 2.6.1.85). Catalysed by para-aminobenzoate synthetase component II: MYRA21_3680; para-aminobenzoate synthetase component I: MYRA21_3681.
  Phylloquinone => Phylloquinol. Phylloquinone + NADH + H+ <=> Phylloquinol + NAD+ (R03816, EC 1.6.5.2). Catalysed by NAD(P)H dehydrogenase (quinone): MYRA21_2053, MYRA21_2588; NAD(P)H dehydrogenase (quinone): wrbA (MYRA21_1134).
  Heme => Heme O. Heme + H2O + trans,trans-Farnesyl diphosphate <=> Heme O + Diphosphate (R07411, EC 2.5.1.141). Catalysed by heme o synthase: ctaB (MYRA21_1725).
  Heme O => Heme A. Heme O + H2O + 2 Acceptor <=> Heme A + 2 Reduced acceptor (R07412, EC 1.17.99.9). Catalysed by heme a synthase: MYRA21_2942.
  GTP => 7,8-Dihydroneopterin 3'-triphosphate. GTP + H2O <=> 7,8-Dihydroneopterin 3'-triphosphate + Formate (R00424, EC 3.5.4.16). Catalysed by GTP cyclohydrolase IA: folE.
  7,8-Dihydroneopterin 3'-triphosphate => 6-Pyruvoyltetrahydropterin. 7,8-Dihydroneopterin 3'-triphosphate <=> 6-Pyruvoyltetrahydropterin + Triphosphate (R04286, EC 4.2.3.12). Catalysed by 6-pyruvoyltetrahydropterin/6-carboxytetrahydropterin synthase: MYRA21_0391, MYRA21_1418.
  4-Methyl-5-(2-phosphooxyethyl)thiazole + 4-Amino-5-hydroxymethyl-2-methylpyrimidine diphosphate => Thiamin monophosphate. 4-Amino-5-hydroxymethyl-2-methylpyrimidine diphosphate + 4-Methyl-5-(2-phosphooxyethyl)thiazole <=> Diphosphate + Thiamin monophosphate (R03223, EC 2.5.1.3). Catalysed by thiamine-phosphate pyrophosphorylase: MYRA21_0850, thiE.
  Menaquinone => Menaquinol. Menaquinone + H+ + NADH <=> Menaquinol + NAD+ (R02964, EC 1.6.5.2). Catalysed by NAD(P)H dehydrogenase (quinone): MYRA21_2053, MYRA21_2588; NAD(P)H dehydrogenase (quinone): wrbA.
  NAD+ => NADP+. ATP + NAD+ <=> ADP + NADP+ (R00104, EC 2.7.1.23). Catalysed by NAD+ kinase: MYRA21_1747.
  Dihydrofolate <=> Folate. Dihydrofolate + NAD+ <=> Folate + NADH + H+ (R02235, EC 1.5.1.3). Catalysed by dihydrofolate reductase: dfrA.
  Folate => Tetrahydrofolate. Tetrahydrofolate + 2 NAD+ <=> Folate + 2 NADH + 2 H+ (R00937, EC 1.5.1.3). Catalysed by dihydrofolate reductase: dfrA.
  Tetrahydrofolate <=> THF-L-glutamate. ATP + Tetrahydrofolate + L-Glutamate <=> ADP + Orthophosphate + THF-L-glutamate (R00942, EC 6.3.2.17). Catalysed by dihydrofolate synthase / folylpolyglutamate synthase: fgs.
  Folate => Tetrahydrofolate. Tetrahydrofolate + 2 NADP+ <=> Folate + 2 NADPH + 2 H+ (R00940, EC 1.5.1.3). Catalysed by dihydrofolate reductase: dfrA.
  Dihydrofolate <=> Folate. Dihydrofolate + NADP+ <=> Folate + NADPH + H+ (R02236, EC 1.5.1.3). Catalysed by dihydrofolate reductase: dfrA.
  4-Amino-5-hydroxymethyl-2-methylpyrimidine => 4-Amino-2-methyl-5-(phosphooxymethyl)pyrimidine. ATP + 4-Amino-5-hydroxymethyl-2-methylpyrimidine <=> ADP + 4-Amino-2-methyl-5-(phosphooxymethyl)pyrimidine (R03471, EC 2.7.1.49). Catalysed by hydroxymethylpyrimidine/phosphomethylpyrimidine kinase: thiD.
  Enzyme N6-(dihydrolipoyl)lysine <=> Enzyme N6-(lipoyl)lysine. Enzyme N6-(dihydrolipoyl)lysine + NAD+ <=> Enzyme N6-(lipoyl)lysine + NADH + H+ (R07618, EC 1.8.1.4). Catalysed by dihydrolipoyl dehydrogenase: lpdC (MYRA21_1981), MYRA21_2968.
  Pyridoxal <=> Pyridoxal phosphate. ATP + Pyridoxal <=> ADP + Pyridoxal phosphate (R00174, EC 2.7.1.35). Catalysed by pyridoxine kinase: pdxK (MYRA21_2316).
  L-Methionine => S-Adenosyl-L-methionine. Orthophosphate + Diphosphate + S-Adenosyl-L-methionine <=> ATP + L-Methionine + H2O (R00177, EC 2.5.1.6). Catalysed by S-adenosylmethionine synthetase: metK (MYRA21_2371).
  Nicotinamide => Nicotinate. Nicotinamide + H2O <=> Nicotinate + Ammonia (R01268, EC 3.5.1.19). Catalysed by nicotinamidase/pyrazinamidase: MYRA21_2953.
  Nicotinate => Nicotinate D-ribonucleotide. Nicotinate D-ribonucleotide + Diphosphate + ADP + Orthophosphate <=> Nicotinate + 5-Phospho-alpha-D-ribose 1-diphosphate + ATP + H2O + H+ (R01724, EC 6.3.4.21). Catalysed by nicotinate phosphoribosyltransferase: MYRA21_0249.
  Cob(I)alamin => Cobamide coenzyme. ATP + Cob(I)alamin <=> Triphosphate + Cobamide coenzyme (R01492, EC 2.5.1.17). Catalysed by cob(I)alamin adenosyltransferase: MYRA21_1993.
  Pyridoxine <=> Pyridoxine phosphate. ATP + Pyridoxine <=> ADP + Pyridoxine phosphate (R01909, EC 2.7.1.35). Catalysed by pyridoxine kinase: pdxK.
  3-(4-Hydroxyphenyl)pyruvate => Homogentisate. 3-(4-Hydroxyphenyl)pyruvate + Oxygen <=> Homogentisate + CO2 (R02521, EC 1.13.11.27). Catalysed by 4-hydroxyphenylpyruvate dioxygenase: hpd (MYRA21_1337).
  L-Cysteine => [Enzyme]-S-sulfanylcysteine. [Enzyme]-cysteine + L-Cysteine <=> [Enzyme]-S-sulfanylcysteine + L-Alanine (R07460, EC 2.8.1.7). Catalysed by cysteine desulfurase: MYRA21_2698.
  7,8-Dihydrobiopterin => Tetrahydrobiopterin. Tetrahydrobiopterin + NADP+ <=> 7,8-Dihydrobiopterin + NADPH + H+ (R11765, EC 1.5.1.3). Catalysed by dihydrofolate reductase: dfrA.
  THF-polyglutamate <=> THF-polyglutamate. ATP + THF-polyglutamate(n) + L-Glutamate <=> ADP + Orthophosphate + THF-polyglutamate(n+1) (R04241, EC 6.3.2.17). Catalysed by dihydrofolate synthase / folylpolyglutamate synthase: fgs.

Name of this pathway: Biosynthesis of cofactors - Myroides sp. A21
KEGG pathway myr01240
Class: Pathway map

Modules complete in this genome
  Adenine ribonucleotide biosynthesis, IMP => ADP,ATP (M00049)
  Pyrimidine ribonucleotide biosynthesis, UMP => UDP/UTP,CDP/CTP (M00052)
  C1-unit interconversion, prokaryotes (M00140)
  Pantothenate biosynthesis, valine/L-aspartate => pantothenate (M00119)
  Coenzyme A biosynthesis, pantothenate => CoA (M00120)
  Heme biosynthesis, plants and bacteria, glutamate => heme (M00121)
  Biotin biosynthesis, pimeloyl-ACP/CoA => biotin (M00123)
  Lipoic acid biosynthesis, plants and bacteria, octanoyl-ACP => dihydrolipoyl-E2/H (M00881)
  NAD biosynthesis, tryptophan => quinolinate => NAD (M00912)
